partial TCA cycle (obligate autotrophs) in an organism or community that the file does not name
Subsystem of Generated by homology with MetaCyc database (JunGeng/Microbiota-D3), a genome-scale metabolic model of an organism or community that the file does not name. It holds 5 reactions and 6 genes.

reaction | equation | compartment | EC | gene rule | PMID
FUMHYDR-RXN: fumarase;fumarate hydratase;fumarase C;fumarase A;fumarase B | (S)-malate <-> fumarate + H2O | system | 4.2.1.2 | WP_012740944.1 | -
ISOCITDEH-RXN: isocitrate dehydrogenase;NADP-dependent isocitrate dehydrogenase;NADP+-dependent isocitrate dehydrogenase | NADP+ + D-threo-isocitrate <-> 2-oxoglutarate + CO2 + NADPH | system | 1.1.1.42 | WP_012742807.1 | -
GLUTDEHYD-RXN: glutamate dehydrogenase 1 (NADP-dependent);glutamate dehydrogenase 2 (NADP-dependent);glutamate dehydrogenase (NADP-dependent);L-glutamate:NADP+ oxidoreductase (deaminating) | L-glutamate + NADP+ + H2O <-> 2-oxoglutarate + ammonium + NADPH + H+ | system | 1.4.1.4 | WP_012743892.1 | -
ASPAMINOTRANS-RXN: aspartate aminotransferase;aspartate transaminase | 2-oxoglutarate + L-aspartate <-> L-glutamate + oxaloacetate | system | 2.6.1.1 | WP_012741467.1 | -
CITSYN-RXN: citrate synthase | acetyl-CoA + oxaloacetate + H2O -> citrate + CoA + H+ | system | 2.3.3.16, 2.3.3.1 | WP_012742038.1 or WP_041254321.1 | -

Genes: WP_012743892.1, WP_012740944.1, WP_012742038.1, WP_041254321.1, WP_012741467.1, WP_012742807.1